One subsystem of Path2Models BMID000000140274, a genome-scale metabolic model of Dehalococcoides sp. (strain VS): 6 reactions and 8 genes.
The model assigns no subsystems; reactions are grouped by the KEGG pathway of their KEGG reaction, so a group may be only a fragment of its pathway. Arrows are two-way because the pipeline did not curate directions.

- H(+) + L-glutamate <=> CO(2) + 4-aminobutanoate in the intracellular. L-glutamate 1-carboxy-lyase (4-aminobutanoate-forming) (EC 4.1.1.15, 4.1.1.19), encoded by MetaCyc_GJ8J_681_MONOMER.
- H(+) + CO(2) + reduced ferredoxin + acetyl-CoA(4-) <=> CoA + oxidized ferredoxin + pyruvate in the intracellular. pyruvate:ferredoxin 2-oxidoreductase (CoA-acetylating) (EC 1.2.7.-, 1.2.7.1), encoded by DhcVS_630 or DhcVS_631 or DhcVS_632 or DhcVS_633.
- H(+) + 2 pyruvate <=> CO(2) + 2-acetyllactate in the intracellular. pyruvate:pyruvate acetaldehydetransferase (decarboxylating) (EC 2.2.1.6, 4.1.3.18), encoded by DhcVS_736 or DhcVS_737 or MetaCyc_GJ8J_711_MONOMER.
- CoA + pyruvate <=> acetyl-CoA(4-) + formate in the intracellular. Acetyl-CoA:formate C-acetyltransferase (EC 1.97.1.4, 2.3.1.54), encoded by DhcVS_630 or DhcVS_631 or DhcVS_632 or DhcVS_633.
- H(+) + butanoyl-CoA + NADPH <=> butanal + CoA + NADP(+) in the intracellular. butanal:NADP+ oxidoreductase (CoA-acylating) (EC 1.2.1.10, 1.2.1.57), no gene assigned.
- H(+) + butanal + NADPH <=> butan-1-ol + NADP(+) in the intracellular. R03545 (EC 1.1.1.-), no gene assigned.

Genes: DhcVS_630, DhcVS_631, DhcVS_632, DhcVS_633, DhcVS_736, DhcVS_737, MetaCyc_GJ8J_711_MONOMER, MetaCyc_GJ8J_681_MONOMER

Subsystem: Butanoate metabolism